Metabolic pathways - Haliovirga abyssi (part 4 of 4)
KEGG pathway haby01100
Organism: Haliovirga abyssi (Prokaryotes > Bacteria > Fusobacteriota > Haliovirga)
Derived from the reference map by orthology, which does not show that the pathway is active here.

Further reactions
D-Fructose <=> D-Fructose 1-phosphate. Protein N(pi)-phospho-L-histidine + D-Fructose <=> Protein histidine + D-Fructose 1-phosphate (R03232, EC 2.7.1.202). Catalysed by fructose PTS system EIIA component: HLVA_10630.
beta-D-Glucose <=> beta-D-Glucose 6-phosphate. ATP + beta-D-Glucose <=> ADP + beta-D-Glucose 6-phosphate (R01600, EC 2.7.1.2). Catalysed by glucokinase: HLVA_04360.
alpha-D-Glucose <=> Dextrin. Dextrin + H2O <=> D-Glucose + Dextrin (R01791, EC 3.2.1.10). Catalysed by oligo-1,6-glucosidase: HLVA_20800.
alpha-D-Glucose 6-phosphate <=> alpha-D-Glucose. Protein N(pi)-phospho-L-histidine + D-Glucose <=> Protein histidine + alpha-D-Glucose 6-phosphate (R02738, EC 2.7.1.199). Catalysed by sugar PTS system EIIA component: crr (HLVA_21500).
CTP <=> CMP. CTP + H2O <=> CMP + Diphosphate (R00515, EC 3.6.1.9, 3.6.1.-). Catalysed by nucleoside triphosphate diphosphatase: HLVA_20600; nucleoside triphosphate pyrophosphatase: HLVA_14990.
CMP <=> Cytidine. CMP + H2O <=> Cytidine + Orthophosphate (R00511, EC 3.1.3.5). Catalysed by 5'-nucleotidase: nagD; 5'/3'-nucleotidase: surE; 5'-nucleotidase / UDP-sugar diphosphatase: HLVA_07810, ushA.
Cytidine <=> Uridine. Cytidine + H2O <=> Uridine + Ammonia (R01878, EC 3.5.4.5). Catalysed by cytidine deaminase: HLVA_14200.
Uracil <=> Pseudouridine 5'-phosphate. Uracil + D-Ribose 5-phosphate <=> Pseudouridine 5'-phosphate + H2O (R01055, EC 4.2.1.70). Catalysed by pseudouridylate synthase: psuG (HLVA_20140).
Cytidine <=> Cytosine. Cytidine + Orthophosphate <=> Cytosine + alpha-D-Ribose 1-phosphate (R02296, EC 2.4.2.2). Catalysed by pyrimidine-nucleoside phosphorylase: pdp.
CMP <=> Cytidine. ATP + Cytidine <=> ADP + CMP (R00513, EC 2.7.1.48). Catalysed by uridine kinase: udk (HLVA_15470).
CMP <=> Cytidine. UTP + Cytidine <=> UDP + CMP (R00516). Catalysed by uridine kinase: udk.
CMP <=> Cytidine. GTP + Cytidine <=> GDP + CMP (R00517, EC 2.7.1.48). Catalysed by uridine kinase: udk.
CMP <=> Cytidine. dATP + Cytidine <=> dADP + CMP (R01548). Catalysed by uridine kinase: udk.
CMP <=> Cytidine. dGTP + Cytidine <=> dGDP + CMP (R02091). Catalysed by uridine kinase: udk.
CMP <=> Cytidine. dCTP + Cytidine <=> dCDP + CMP (R02371). Catalysed by uridine kinase: udk.
CMP <=> Cytidine. dUTP + Cytidine <=> dUDP + CMP (R02372). Catalysed by uridine kinase: udk.
CDP <=> CMP. ATP + CMP <=> ADP + CDP (R00512, EC 2.7.4.25). Catalysed by CMP/dCMP kinase: cmk (HLVA_15730).
dUDP <=> dUMP. ATP + dUMP <=> ADP + dUDP (R02098, EC 2.7.4.9). Catalysed by dTMP kinase: tmk, HLVA_19030.
dUMP <=> dCMP. dCMP + H2O <=> dUMP + Ammonia (R01663, EC 3.5.4.12). Catalysed by dCMP deaminase: HLVA_05760, HLVA_09760.
dUTP <=> UTP. UTP + Formate <=> dUTP + CO2 + H2O (R11635, EC 1.1.98.6). Catalysed by ribonucleoside-triphosphate reductase (formate): nrdD.
CTP <=> dCTP. CTP + Formate <=> dCTP + CO2 + H2O (R11636, EC 1.1.98.6). Catalysed by ribonucleoside-triphosphate reductase (formate): nrdD.
L-Serine <=> D-Serine (R00589, EC 5.1.1.10). Catalysed by amino-acid racemase: ygeA.
L-Serine <=> 5,10-Methylenetetrahydromethanopterin. L-Serine + 5,6,7,8-Tetrahydromethanopterin <=> 5,10-Methylenetetrahydromethanopterin + Glycine + H2O (R09099, EC 2.1.2.1). Catalysed by glycine hydroxymethyltransferase: glyA.
Chitobiose <=> N-Acetyl-D-glucosamine. Chitobiose + H2O <=> 2 N-Acetyl-D-glucosamine (R00022, EC 3.2.1.52). Catalysed by beta-N-acetylhexosaminidase: HLVA_22170.
Hydroxyproline <=> L-1-Pyrroline-3-hydroxy-5-carboxylate. Hydroxyproline + NAD+ <=> L-1-Pyrroline-3-hydroxy-5-carboxylate + NADH + H+ (R03291, EC 1.5.1.2). Catalysed by pyrroline-5-carboxylate reductase: proC.
Hydroxyproline <=> L-1-Pyrroline-3-hydroxy-5-carboxylate. Hydroxyproline + NADP+ <=> L-1-Pyrroline-3-hydroxy-5-carboxylate + NADPH + H+ (R03293, EC 1.5.1.2). Catalysed by pyrroline-5-carboxylate reductase: proC.
alpha-D-Ribose 1-phosphate <=> D-Ribose 5-phosphate (R01057, EC 5.4.2.2, 5.4.2.7). Catalysed by phosphoglucomutase: HLVA_03330; phosphopentomutase: deoB (HLVA_14100).
UMP <=> UTP. UTP + H2O <=> UMP + Diphosphate (R00662, EC 3.6.1.9, 3.6.1.-). Catalysed by nucleoside triphosphate diphosphatase: HLVA_20600; nucleoside triphosphate pyrophosphatase: HLVA_14990.
UMP <=> Uridine. UMP + H2O <=> Uridine + Orthophosphate (R00963, EC 3.1.3.5). Catalysed by 5'-nucleotidase: nagD; 5'/3'-nucleotidase: surE; 5'-nucleotidase / UDP-sugar diphosphatase: HLVA_07810, ushA.
UMP <=> Uracil. UMP + Diphosphate <=> Uracil + 5-Phospho-alpha-D-ribose 1-diphosphate (R00966, EC 2.4.2.9). Catalysed by uracil phosphoribosyltransferase: upp (HLVA_13630).
UMP <=> Uridine. UTP + Uridine <=> UDP + UMP (R00967). Catalysed by uridine kinase: udk.
UMP <=> Uridine. GTP + Uridine <=> GDP + UMP (R00968, EC 2.7.1.48). Catalysed by uridine kinase: udk.
UMP <=> Uridine. ITP + Uridine <=> IDP + UMP (R00970). Catalysed by uridine kinase: udk.
UMP <=> Uridine. dGTP + Uridine <=> dGDP + UMP (R01880). Catalysed by uridine kinase: udk.
UMP <=> Uridine. dTTP + Uridine <=> dTDP + UMP (R02097). Catalysed by uridine kinase: udk.
UMP <=> Uridine. dCTP + Uridine <=> dCDP + UMP (R02327). Catalysed by uridine kinase: udk.
UMP <=> Uridine. dUTP + Uridine <=> dUDP + UMP (R02332). Catalysed by uridine kinase: udk.
Thiamin diphosphate <=> Thiamin monophosphate. Thiamin diphosphate + H2O <=> Thiamin monophosphate + Orthophosphate (R00615, EC 3.6.1.-). Catalysed by ribosome biogenesis GTPase / thiamine phosphate phosphatase: HLVA_11080.
Thiamin diphosphate <=> Thiamin triphosphate. Thiamin diphosphate + ADP <=> Thiamin triphosphate + AMP (R11319, EC 2.7.4.3). Catalysed by adenylate kinase: HLVA_01130.
Menaquinone <=> Menaquinol. Menaquinone + H+ + NADH <=> Menaquinol + NAD+ (R02964, EC 1.6.5.2). Catalysed by NAD(P)H dehydrogenase (quinone): HLVA_09970.
meso-2,6-Diaminoheptanedioate <=> UDP-N-acetylmuramoyl-L-alanyl-gamma-D-glutamyl-meso-2,6-diaminopimelate. ATP + UDP-N-acetylmuramoyl-L-alanyl-D-glutamate + meso-2,6-Diaminoheptanedioate <=> ADP + Orthophosphate + UDP-N-acetylmuramoyl-L-alanyl-gamma-D-glutamyl-meso-2,6-diaminopimelate (R02788, EC 6.3.2.13). Catalysed by UDP-N-acetylmuramoyl-L-alanyl-D-glutamate--2,6-diaminopimelate ligase: murE (HLVA_12330).
UDP-N-acetylmuramoyl-L-alanyl-gamma-D-glutamyl-meso-2,6-diaminopimelate <=> UDP-N-acetylmuramoyl-L-alanyl-D-glutamyl-6-carboxy-L-lysyl-D-alanyl-D-alanine. ATP + UDP-N-acetylmuramoyl-L-alanyl-gamma-D-glutamyl-meso-2,6-diaminopimelate + D-Alanyl-D-alanine <=> ADP + Orthophosphate + UDP-N-acetylmuramoyl-L-alanyl-D-glutamyl-6-carboxy-L-lysyl-D-alanyl-D-alanine (R04617, EC 6.3.2.10). Catalysed by UDP-N-acetylmuramoyl-tripeptide--D-alanyl-D-alanine ligase: HLVA_01620.
UDP-N-acetylmuramoyl-L-alanyl-D-glutamyl-6-carboxy-L-lysyl-D-alanyl-D-alanine <=> Undecaprenyl-diphospho-N-acetylmuramoyl-L-alanyl-D-glutamyl-meso-2,6-diaminopimeloyl-D-alanyl-D-alanine. UDP-N-acetylmuramoyl-L-alanyl-D-glutamyl-6-carboxy-L-lysyl-D-alanyl-D-alanine + di-trans,poly-cis-Undecaprenyl phosphate <=> UMP + Undecaprenyl-diphospho-N-acetylmuramoyl-L-alanyl-D-glutamyl-meso-2,6-diaminopimeloyl-D-alanyl-D-alanine (R05630, EC 2.7.8.13). Catalysed by phospho-N-acetylmuramoyl-pentapeptide-transferase: mraY (HLVA_01630).
Undecaprenyl-diphospho-N-acetylmuramoyl-L-alanyl-D-glutamyl-meso-2,6-diaminopimeloyl-D-alanyl-D-alanine <=> Undecaprenyl-diphospho-N-acetylmuramoyl-(N-acetylglucosamine)-L-alanyl-D-glutamyl-meso-2,6-diaminopimeloyl-D-alanyl-D-alanine. Undecaprenyl-diphospho-N-acetylmuramoyl-L-alanyl-D-glutamyl-meso-2,6-diaminopimeloyl-D-alanyl-D-alanine + UDP-N-acetyl-alpha-D-glucosamine <=> Undecaprenyl-diphospho-N-acetylmuramoyl-(N-acetylglucosamine)-L-alanyl-D-glutamyl-meso-2,6-diaminopimeloyl-D-alanyl-D-alanine + UDP (R05032, EC 2.4.1.227). Catalysed by UDP-N-acetylglucosamine--N-acetylmuramyl-(pentapeptide) pyrophosphoryl-undecaprenol N-acetylglucosamine transferase: murG (HLVA_01670).
UDP-glucose <=> D-Glucose 1-phosphate. UDP-glucose + H2O <=> UMP + D-Glucose 1-phosphate (R00287, EC 3.6.1.9). Catalysed by nucleoside triphosphate diphosphatase: HLVA_20600.
Sucrose <=> D-Glucose + D-Fructose. Sucrose + H2O <=> D-Fructose + D-Glucose (R00801, EC 3.2.1.10, 3.2.1.20). Catalysed by oligo-1,6-glucosidase: HLVA_20800; alpha-glucosidase: HLVA_14530.
Sucrose <=> D-Fructose. Sucrose + Amylose <=> D-Fructose + Amylose (R01823, EC 2.4.1.4). Catalysed by amylosucrase: HLVA_07390.
Nicotinate D-ribonucleotide <=> Deamino-NAD+. Deamino-NAD+ + H2O <=> AMP + Nicotinate D-ribonucleotide (R03004, EC 3.6.1.9). Catalysed by nucleoside triphosphate diphosphatase: HLVA_20600.
Nicotinate D-ribonucleotide <=> Nicotinate D-ribonucleoside. Nicotinate D-ribonucleotide + H2O <=> Nicotinate D-ribonucleoside + Orthophosphate (R03346, EC 3.1.3.5). Catalysed by 5'-nucleotidase: nagD; 5'/3'-nucleotidase: surE; 5'-nucleotidase / UDP-sugar diphosphatase: HLVA_07810, ushA.
Nicotinate D-ribonucleoside <=> Nicotinate. Nicotinate D-ribonucleoside + Orthophosphate <=> Nicotinate + alpha-D-Ribose 1-phosphate + H+ (R02295, EC 2.4.2.1). Catalysed by purine-nucleoside phosphorylase: HLVA_14170; purine-nucleoside phosphorylase: HLVA_14090.
NAD+ <=> NADP+. ATP + NAD+ <=> ADP + NADP+ (R00104, EC 2.7.1.23). Catalysed by NAD+ kinase: nadK (HLVA_06140).
NAD+ <=> Nicotinamide. NAD+ + Histone N6-acetyl-L-lysine + H2O <=> Nicotinamide + Histone-L-lysine + O-Acetyl-ADP-ribose + H+ (R10633, EC 2.3.1.286). Catalysed by NAD-dependent protein deacetylase/lipoamidase: HLVA_13970.
NAD+ <=> Nicotinamide. NAD+ + Protein N6-acetyl-L-lysine + H2O <=> Nicotinamide + Protein lysine + O-Acetyl-ADP-ribose + H+ (R10634, EC 2.3.1.286). Catalysed by NAD-dependent protein deacetylase/lipoamidase: HLVA_13970.
dGDP <=> dGTP. dGTP + Pyruvate <=> dGDP + Phosphoenolpyruvate (R01858, EC 2.7.1.40). Catalysed by pyruvate kinase: pykF.
dGDP <=> dGMP. ATP + dGMP <=> ADP + dGDP (R02090, EC 2.7.4.8). Catalysed by guanylate kinase: gmk.
dCDP <=> dCMP. ATP + dCMP <=> ADP + dCDP (R01665, EC 2.7.4.25). Catalysed by CMP/dCMP kinase: cmk.
L-Alanine <=> D-Alanine (R00401, EC 5.1.1.1). Catalysed by alanine racemase: alr_1 (HLVA_13310), alr_2 (HLVA_13460).
L-Arginine <=> D-Arginine (R00567, EC 5.1.1.10). Catalysed by amino-acid racemase: ygeA.
Indole <=> L-Tryptophan. L-Serine + Indole <=> L-Tryptophan + H2O (R00674, EC 4.2.1.20). Catalysed by tryptophan synthase alpha chain: HLVA_12620; tryptophan synthase beta chain: trpB.
O-Phospho-L-serine <=> L-Cysteine. O-Phospho-L-serine + Hydrogen sulfide <=> L-Cysteine + Orthophosphate (R07274, EC 2.5.1.47). Catalysed by cysteine synthase: cysK2.
Thymine <=> Thymidine. Thymidine + Orthophosphate <=> Thymine + 2-Deoxy-D-ribose 1-phosphate (R01570, EC 2.4.2.2). Catalysed by pyrimidine-nucleoside phosphorylase: pdp.
dTTP <=> dTMP. dTTP + H2O <=> dTMP + Diphosphate (R11323, EC 3.6.1.9, 3.6.1.-). Catalysed by nucleoside triphosphate diphosphatase: HLVA_20600; nucleoside triphosphate pyrophosphatase: HLVA_14990.
Thymidine <=> dTMP. dTMP + H2O <=> Thymidine + Orthophosphate (R01569, EC 3.1.3.5). Catalysed by 5'-nucleotidase: nagD; 5'/3'-nucleotidase: surE; 5'-nucleotidase / UDP-sugar diphosphatase: HLVA_07810, ushA.
Biotin <=> Biotinyl-5'-AMP. ATP + Biotin <=> Diphosphate + Biotinyl-5'-AMP (R01074, EC 6.3.4.15). Catalysed by BirA family transcriptional regulator, biotin operon repressor / biotin---[acetyl-CoA-carboxylase] ligase: HLVA_02950.
Biotinyl-5'-AMP <=> Holo-[carboxylase]. Biotinyl-5'-AMP + Apo-[carboxylase] <=> AMP + Holo-[carboxylase] (R05145, EC 6.3.4.15). Catalysed by BirA family transcriptional regulator, biotin operon repressor / biotin---[acetyl-CoA-carboxylase] ligase: HLVA_02950.
alpha-Maltose 1-phosphate <=> Amylose. alpha-Maltose 1-phosphate + Amylose(n) <=> Orthophosphate + Amylose(n+2) (R09994, EC 2.4.99.16). Catalysed by starch synthase (maltosyl-transferring): HLVA_07410, HLVA_12840.
Starch <=> Dextrin. Starch <=> Dextrin + Maltose (R02112, EC 3.2.1.1, 3.2.1.133). Catalysed by alpha-amylase: HLVA_01910, HLVA_12300, HLVA_18440, HLVA_20010; cyclomaltodextrinase / maltogenic alpha-amylase / neopullulanase: HLVA_05100, HLVA_06750, HLVA_20300; maltose alpha-D-glucosyltransferase / alpha-amylase: HLVA_14320.
Starch <=> Cyclomaltodextrin (R11260, EC 2.4.1.19). Catalysed by cyclomaltodextrin glucanotransferase: HLVA_18730.
Cyclomaltodextrin <=> Maltodextrin. Cyclomaltodextrin + H2O <=> Maltodextrin (R03122, EC 3.2.1.54). Catalysed by cyclomaltodextrinase / maltogenic alpha-amylase / neopullulanase: HLVA_05100, HLVA_06750, HLVA_20300.
Maltodextrin <=> Maltose. Maltodextrin + H2O <=> Maltose (R11262, EC 3.2.1.1, 3.2.1.133). Catalysed by alpha-amylase: HLVA_01910, HLVA_12300, HLVA_18440, HLVA_20010; cyclomaltodextrinase / maltogenic alpha-amylase / neopullulanase: HLVA_05100, HLVA_06750, HLVA_20300; maltose alpha-D-glucosyltransferase / alpha-amylase: HLVA_14320.
Maltose <=> D-Glucose. Maltose + H2O <=> 2 D-Glucose (R00028, EC 3.2.1.20). Catalysed by alpha-glucosidase: HLVA_14530.
Maltose <=> alpha,alpha-Trehalose (R01557, EC 5.4.99.16). Catalysed by maltose alpha-D-glucosyltransferase / alpha-amylase: HLVA_14320.
Maltose <=> D-Glucose. Amylose + n D-Glucose <=> n Maltose (R05196, EC 2.4.1.25). Catalysed by 4-alpha-glucanotransferase: HLVA_18780.
Tetrahydrobiopterin <=> 7,8-Dihydrobiopterin. Tetrahydrobiopterin + NADP+ <=> 7,8-Dihydrobiopterin + NADPH + H+ (R11765, EC 1.5.1.3). Catalysed by dihydrofolate reductase: folA.
Propanoate <=> Propanoyl phosphate. ATP + Propanoate <=> ADP + Propanoyl phosphate (R01353, EC 2.7.2.1). Catalysed by acetate kinase: ackA.
D-Tagatose 6-phosphate <=> D-Tagatose 1,6-bisphosphate. D-Tagatose 6-phosphate + ATP <=> D-Tagatose 1,6-bisphosphate + ADP (R03236, EC 2.7.1.11). Catalysed by 6-phosphofructokinase 1: pfkA.
D-Tagatose 6-phosphate <=> D-Tagatose 1,6-bisphosphate. CTP + D-Tagatose 6-phosphate <=> CDP + D-Tagatose 1,6-bisphosphate (R03237, EC 2.7.1.11). Catalysed by 6-phosphofructokinase 1: pfkA.
D-Tagatose 6-phosphate <=> D-Tagatose 1,6-bisphosphate. UTP + D-Tagatose 6-phosphate <=> UDP + D-Tagatose 1,6-bisphosphate (R03238, EC 2.7.1.11). Catalysed by 6-phosphofructokinase 1: pfkA.
D-Tagatose 6-phosphate <=> D-Tagatose 1,6-bisphosphate. ITP + D-Tagatose 6-phosphate <=> IDP + D-Tagatose 1,6-bisphosphate (R03239, EC 2.7.1.11). Catalysed by 6-phosphofructokinase 1: pfkA.
Glycerone <=> Glycerol. Glycerol + NAD+ <=> Glycerone + NADH + H+ (R01034, EC 1.1.1.6). Catalysed by glycerol dehydrogenase: gldA (HLVA_05920).
3,4-Dihydroxymandelaldehyde <=> 3,4-Dihydroxyphenylethyleneglycol. 3,4-Dihydroxyphenylethyleneglycol + NAD+ <=> 3,4-Dihydroxymandelaldehyde + NADH + H+ (R04880, EC 1.1.1.1). Catalysed by acetaldehyde dehydrogenase / alcohol dehydrogenase: adhE; alcohol dehydrogenase: yiaY (HLVA_05370).
3'-Phosphoadenylyl sulfate <=> Adenylyl sulfate. 3'-Phosphoadenylyl sulfate + H2O <=> Adenylyl sulfate + Orthophosphate (R00508, EC 3.1.3.7). Catalysed by bifunctional oligoribonuclease and PAP phosphatase NrnA: HLVA_15490.
sn-Glycerol 3-phosphate <=> Glycerone phosphate. sn-Glycerol 3-phosphate + NAD+ <=> Glycerone phosphate + NADH + H+ (R00842, EC 1.1.1.94). Catalysed by glycerol-3-phosphate dehydrogenase (NAD(P)+): gpsA (HLVA_12150).
sn-Glycerol 3-phosphate <=> Glycerone phosphate. sn-Glycerol 3-phosphate + NADP+ <=> Glycerone phosphate + NADPH + H+ (R00844, EC 1.1.1.94). Catalysed by glycerol-3-phosphate dehydrogenase (NAD(P)+): gpsA.
sn-Glycerol 3-phosphate <=> Glycerol. ATP + Glycerol <=> ADP + sn-Glycerol 3-phosphate (R00847, EC 2.7.1.30). Catalysed by glycerol kinase: glpK (HLVA_19630).
sn-Glycerol 3-phosphate <=> Glycerone phosphate. sn-Glycerol 3-phosphate + FAD <=> Glycerone phosphate + FADH2 (R00848, EC 1.1.5.3). Catalysed by glycerol-3-phosphate dehydrogenase: HLVA_19620.
sn-Glycerol 3-phosphate <=> 1-Acyl-sn-glycerol 3-phosphate. Acyl phosphate + sn-Glycerol 3-phosphate <=> 1-Acyl-sn-glycerol 3-phosphate + Orthophosphate (R12241, EC 2.3.1.275). Catalysed by acyl phosphate:glycerol-3-phosphate acyltransferase: plsY (HLVA_12160).
1,2-Diacyl-sn-glycerol <=> Phosphatidate. ATP + 1,2-Diacyl-sn-glycerol <=> ADP + Phosphatidate (R02240, EC 2.7.1.107). Catalysed by diacylglycerol kinase (ATP): HLVA_10290.
1,2-Diacyl-3-alpha-D-glucosyl-sn-glycerol <=> alpha-Kojibiosyldiacylglycerol. UDP-glucose + 1,2-Diacyl-3-alpha-D-glucosyl-sn-glycerol <=> UDP + alpha-Kojibiosyldiacylglycerol (R05164, EC 2.4.1.208). Catalysed by 1,2-diacylglycerol-3-alpha-glucose alpha-1,2-glucosyltransferase: HLVA_20370.
N-Acetyl-D-glucosamine 6-phosphate <=> D-Glucosamine 6-phosphate. N-Acetyl-D-glucosamine 6-phosphate + H2O <=> D-Glucosamine 6-phosphate + Acetate (R02059, EC 3.5.1.25). Catalysed by N-acetylglucosamine-6-phosphate deacetylase: nagA (HLVA_22140).
N-Acetyl-D-glucosamine 6-phosphate <=> N-Acetylmuramic acid 6-phosphate. (R)-Lactate + N-Acetyl-D-glucosamine 6-phosphate <=> N-Acetylmuramic acid 6-phosphate + H2O (R08555, EC 4.2.1.126). Catalysed by N-acetylmuramic acid 6-phosphate etherase: murQ (HLVA_22150).
CDP-diacylglycerol <=> Phosphatidylglycerophosphate. CDP-diacylglycerol + sn-Glycerol 3-phosphate <=> CMP + Phosphatidylglycerophosphate (R01801, EC 2.7.8.5). Catalysed by CDP-diacylglycerol---glycerol-3-phosphate 3-phosphatidyltransferase: HLVA_05590.
Phosphatidylglycerophosphate <=> Phosphatidylglycerol. Phosphatidylglycerophosphate + H2O <=> Phosphatidylglycerol + Orthophosphate (R02029, EC 3.1.3.27). Catalysed by phosphatidylglycerophosphatase A: HLVA_05960.
D-Glucose 6-phosphate <=> D-Glucose. ATP + D-Glucose <=> ADP + D-Glucose 6-phosphate (R00299, EC 2.7.1.2). Catalysed by glucokinase: HLVA_04360.
D-Glucose 6-phosphate <=> D-Fructose 6-phosphate (R00771, EC 5.3.1.9). Catalysed by glucose-6-phosphate isomerase: pgi.
Nitroalkane <=> Nitrite. Ethylnitronate + Oxygen + Reduced FMN <=> Acetaldehyde + Nitrite + FMN + H2O (R00025, EC 1.13.12.16). Catalysed by nitronate monooxygenase: HLVA_09520.
ITP <=> IMP. ITP + H2O <=> IMP + Diphosphate (R00720, EC 3.6.1.66). Catalysed by XTP/dITP diphosphohydrolase: HLVA_09190; nucleoside triphosphate diphosphatase: HLVA_20600.
ITP <=> IDP. ATP + IDP <=> ADP + ITP (R00722, EC 2.7.4.6). Catalysed by nucleoside-diphosphate kinase: ndk.
Ethanol <=> Acetaldehyde. Ethanol + NAD+ <=> Acetaldehyde + NADH + H+ (R00754, EC 1.1.1.1). Catalysed by acetaldehyde dehydrogenase / alcohol dehydrogenase: adhE; alcohol dehydrogenase: yiaY.
Dolichyl phosphate D-mannose <=> GDP-mannose + Dolichyl phosphate. GDP-mannose + Dolichyl phosphate <=> GDP + Dolichyl phosphate D-mannose (R01009, EC 2.4.1.83). Catalysed by dolichol-phosphate mannosyltransferase: HLVA_14890.
ADP-ribose <=> D-Ribose 5-phosphate. ADP-ribose + H2O <=> AMP + D-Ribose 5-phosphate (R01054, EC 3.6.1.13, 3.6.1.-). Catalysed by ADP-ribose diphosphatase: nudF (HLVA_10090).
Butanal <=> Butanoyl-CoA. Butanal + CoA + NAD+ <=> Butanoyl-CoA + NADH + H+ (R01172, EC 1.2.1.10). Catalysed by acetaldehyde dehydrogenase / alcohol dehydrogenase: adhE.
O-Acetyl-L-homoserine <=> L-Homocysteine. O-Acetyl-L-homoserine + Hydrogen sulfide <=> L-Homocysteine + Acetate (R01287, EC 2.5.1.49). Catalysed by O-acetylhomoserine (thiol)-lyase: HLVA_18050.
Cob(I)alamin <=> Cobamide coenzyme. ATP + Cob(I)alamin <=> Triphosphate + Cobamide coenzyme (R01492, EC 2.5.1.17). Catalysed by cob(I)alamin adenosyltransferase: HLVA_21030.
Deoxycytidine <=> dCMP. dCMP + H2O <=> Deoxycytidine + Orthophosphate (R01664, EC 3.1.3.5). Catalysed by 5'-nucleotidase: nagD; 5'/3'-nucleotidase: surE; 5'-nucleotidase / UDP-sugar diphosphatase: HLVA_07810, ushA.
(R)-S-Lactoylglutathione <=> (R)-Lactate. (R)-S-Lactoylglutathione + H2O <=> Glutathione + (R)-Lactate (R01736, EC 3.1.2.6). Catalysed by hydroxyacylglutathione hydrolase: HLVA_13660.
O-Acetyl-L-homoserine <=> L-Homoserine. Acetyl-CoA + L-Homoserine <=> CoA + O-Acetyl-L-homoserine (R01776, EC 2.3.1.31). Catalysed by homoserine O-acetyltransferase/O-succinyltransferase: metX.
O-Acetyl-L-homoserine <=> L-Homocysteine. O-Acetyl-L-homoserine + Thiosulfate + Thioredoxin + H+ <=> L-Homocysteine + Sulfite + Thioredoxin disulfide + Acetate (R02026). Catalysed by O-acetylhomoserine (thiol)-lyase: HLVA_18050.
(S)-Lactaldehyde <=> Methylglyoxal. (S)-Lactaldehyde + NAD+ <=> Methylglyoxal + NADH + H+ (R10715, EC 1.1.1.6). Catalysed by glycerol dehydrogenase: gldA.
Nicotinamide-beta-riboside <=> Nicotinamide. Nicotinamide-beta-riboside + Orthophosphate <=> Nicotinamide + alpha-D-Ribose 1-phosphate (R02294, EC 2.4.2.1). Catalysed by purine-nucleoside phosphorylase: HLVA_14170; purine-nucleoside phosphorylase: HLVA_14090.
Nicotinamide-beta-riboside <=> Nicotinamide D-ribonucleotide. Nicotinamide D-ribonucleotide + H2O <=> Nicotinamide-beta-riboside + Orthophosphate (R02323, EC 3.1.3.5). Catalysed by 5'-nucleotidase: nagD; 5'/3'-nucleotidase: surE; 5'-nucleotidase / UDP-sugar diphosphatase: HLVA_07810, ushA.
Nicotinamide D-ribonucleotide <=> NAD+. NAD+ + H2O <=> AMP + Nicotinamide D-ribonucleotide (R00103, EC 3.6.1.9). Catalysed by nucleoside triphosphate diphosphatase: HLVA_20600.
Nicotinamide D-ribonucleotide <=> NAD+. ATP + Nicotinamide D-ribonucleotide <=> Diphosphate + NAD+ (R00137, EC 2.7.7.18). Catalysed by nicotinate-nucleotide adenylyltransferase: nadD.
Deoxycytidine <=> Deoxyuridine. Deoxycytidine + H2O <=> Deoxyuridine + Ammonia (R02485, EC 3.5.4.5). Catalysed by cytidine deaminase: HLVA_14200.
Deoxyuridine <=> dUMP. dUMP + H2O <=> Deoxyuridine + Orthophosphate (R02102, EC 3.1.3.5). Catalysed by 5'-nucleotidase: nagD; 5'/3'-nucleotidase: surE; 5'-nucleotidase / UDP-sugar diphosphatase: HLVA_07810, ushA.
Deoxyuridine <=> Uracil. Deoxyuridine + Orthophosphate <=> Uracil + 2-Deoxy-D-ribose 1-phosphate (R02484, EC 2.4.2.2, 2.4.2.1). Catalysed by pyrimidine-nucleoside phosphorylase: pdp; purine-nucleoside phosphorylase: HLVA_14170; purine-nucleoside phosphorylase: HLVA_14090.
(R)-S-Lactoylglutathione <=> Methylglyoxal. (R)-S-Lactoylglutathione <=> Glutathione + Methylglyoxal (R02530, EC 4.4.1.5). Catalysed by lactoylglutathione lyase: HLVA_03890.
beta-D-Fructose 6-phosphate <=> alpha-D-Glucose 6-phosphate. alpha-D-Glucose 6-phosphate <=> beta-D-Fructose 6-phosphate (R02740, EC 5.3.1.9). Catalysed by glucose-6-phosphate isomerase: pgi.
2-Deoxy-D-ribose 1-phosphate <=> 2-Deoxy-D-ribose 5-phosphate (R02749, EC 5.4.2.7). Catalysed by phosphopentomutase: deoB.
2-Deoxy-D-ribose 5-phosphate <=> D-Glyceraldehyde 3-phosphate. 2-Deoxy-D-ribose 5-phosphate <=> D-Glyceraldehyde 3-phosphate + Acetaldehyde (R01066, EC 4.1.2.4). Catalysed by deoxyribose-phosphate aldolase: deoC (HLVA_14110).
3-Oxoacyl-[acyl-carrier protein] <=> (3R)-3-Hydroxyacyl-[acyl-carrier protein]. (3R)-3-Hydroxyacyl-[acyl-carrier protein] + NADP+ <=> 3-Oxoacyl-[acyl-carrier protein] + NADPH + H+ (R02767, EC 1.1.1.100). Catalysed by 3-oxoacyl-[acyl-carrier protein] reductase: HLVA_09500.
(3R)-3-Hydroxyacyl-[acyl-carrier protein] <=> trans-2,3-Dehydroacyl-[acyl-carrier protein]. (3R)-3-Hydroxyacyl-[acyl-carrier protein] <=> trans-2,3-Dehydroacyl-[acyl-carrier protein] + H2O (R10208, EC 4.2.1.59). Catalysed by 3-hydroxyacyl-[acyl-carrier-protein] dehydratase: fabZ.
UDP-N-acetylmuramoyl-L-alanine <=> UDP-N-acetylmuramoyl-L-alanyl-D-glutamate. ATP + UDP-N-acetylmuramoyl-L-alanine + D-Glutamate <=> ADP + Orthophosphate + UDP-N-acetylmuramoyl-L-alanyl-D-glutamate (R02783, EC 6.3.2.9). Catalysed by UDP-N-acetylmuramoylalanine--D-glutamate ligase: murD (HLVA_01650).
UDP-N-acetylmuramoyl-L-alanyl-gamma-D-glutamyl-L-lysine <=> UDPMurNAc(oyl-L-Ala-D-gamma-Glu-L-Lys-D-Ala-D-Ala). ATP + UDP-N-acetylmuramoyl-L-alanyl-gamma-D-glutamyl-L-lysine + D-Alanyl-D-alanine <=> ADP + Orthophosphate + UDPMurNAc(oyl-L-Ala-D-gamma-Glu-L-Lys-D-Ala-D-Ala) (R04573, EC 6.3.2.10). Catalysed by UDP-N-acetylmuramoyl-tripeptide--D-alanyl-D-alanine ligase: HLVA_01620.
UDPMurNAc(oyl-L-Ala-D-gamma-Glu-L-Lys-D-Ala-D-Ala) <=> MurAc(oyl-L-Ala-D-gamma-Glu-L-Lys-D-Ala-D-Ala)-diphospho-undecaprenol. UDPMurNAc(oyl-L-Ala-D-gamma-Glu-L-Lys-D-Ala-D-Ala) + di-trans,poly-cis-Undecaprenyl phosphate <=> UMP + MurAc(oyl-L-Ala-D-gamma-Glu-L-Lys-D-Ala-D-Ala)-diphospho-undecaprenol (R05629, EC 2.7.8.13). Catalysed by phospho-N-acetylmuramoyl-pentapeptide-transferase: mraY.
MurAc(oyl-L-Ala-D-gamma-Glu-L-Lys-D-Ala-D-Ala)-diphospho-undecaprenol <=> Undecaprenyl-diphospho-N-acetylmuramoyl-(N-acetylglucosamine)-L-alanyl-gamma-D-glutamyl-L-lysyl-D-alanyl-D-alanine. MurAc(oyl-L-Ala-D-gamma-Glu-L-Lys-D-Ala-D-Ala)-diphospho-undecaprenol + UDP-N-acetyl-alpha-D-glucosamine <=> Undecaprenyl-diphospho-N-acetylmuramoyl-(N-acetylglucosamine)-L-alanyl-gamma-D-glutamyl-L-lysyl-D-alanyl-D-alanine + UDP (R05662, EC 2.4.1.227). Catalysed by UDP-N-acetylglucosamine--N-acetylmuramyl-(pentapeptide) pyrophosphoryl-undecaprenol N-acetylglucosamine transferase: murG.
XTP <=> Xanthosine 5'-phosphate. XTP + H2O <=> Xanthosine 5'-phosphate + Diphosphate (R02720, EC 3.6.1.66). Catalysed by XTP/dITP diphosphohydrolase: HLVA_09190.
Pantetheine <=> Pantetheine 4'-phosphate. ATP + Pantetheine <=> ADP + Pantetheine 4'-phosphate (R02971, EC 2.7.1.33). Catalysed by type III pantothenate kinase: coaX.
UDP-N-acetylmuramoyl-L-alanine <=> UDP-N-acetylmuramate. ATP + UDP-N-acetylmuramate + L-Alanine <=> ADP + Orthophosphate + UDP-N-acetylmuramoyl-L-alanine (R03193, EC 6.3.2.8). Catalysed by UDP-N-acetylmuramate--alanine ligase: murC (HLVA_01680).
Pseudouridine <=> Pseudouridine 5'-phosphate. ATP + Pseudouridine <=> ADP + Pseudouridine 5'-phosphate (R03315, EC 2.7.1.83). Catalysed by pseudouridine kinase: HLVA_20150.
2',3'-Cyclic AMP <=> 3'-AMP. 2',3'-Cyclic AMP + H2O <=> 3'-AMP (R03537, EC 3.1.4.16). Catalysed by 2',3'-cyclic-nucleotide 2'-phosphodiesterase / 3'-nucleotidase: HLVA_14080; 2',3'-cyclic-nucleotide 2'-phosphodiesterase: HLVA_15800.
3'-AMP <=> Adenosine. 3'-AMP + H2O <=> Adenosine + Orthophosphate (R01562, EC 3.1.3.6). Catalysed by 2',3'-cyclic-nucleotide 2'-phosphodiesterase / 3'-nucleotidase: HLVA_14080; 5'/3'-nucleotidase: surE.
2',3'-Cyclic UMP <=> 3'-UMP. 2',3'-Cyclic UMP + H2O <=> 3'-UMP (R03538, EC 3.1.4.16). Catalysed by 2',3'-cyclic-nucleotide 2'-phosphodiesterase / 3'-nucleotidase: HLVA_14080; 2',3'-cyclic-nucleotide 2'-phosphodiesterase: HLVA_15800.
3'-UMP <=> Uridine. 3'-UMP + H2O <=> Uridine + Orthophosphate (R01877, EC 3.1.3.6). Catalysed by 2',3'-cyclic-nucleotide 2'-phosphodiesterase / 3'-nucleotidase: HLVA_14080; 5'/3'-nucleotidase: surE.
Carbamate <=> Carbamoyl phosphate. ATP + Carbamate <=> ADP + Carbamoyl phosphate (R01395, EC 6.3.5.5). Catalysed by carbamoyl-phosphate synthase large subunit: carB; carbamoyl-phosphate synthase small subunit: carA.
D-Allose 6-phosphate <=> D-Allulose 6-phosphate (R09030, EC 5.3.1.6). Catalysed by ribose 5-phosphate isomerase B: rpiB.
Selenophosphoric acid <=> L-Selenocysteinyl-tRNA(Sec). L-Seryl-tRNA(Sec) + Selenophosphoric acid <=> L-Selenocysteinyl-tRNA(Sec) + Orthophosphate (R08219, EC 2.9.1.1). Catalysed by L-seryl-tRNA(Ser) seleniumtransferase: HLVA_00860.
Phylloquinone <=> Phylloquinol. Phylloquinone + NADH + H+ <=> Phylloquinol + NAD+ (R03816, EC 1.6.5.2). Catalysed by NAD(P)H dehydrogenase (quinone): HLVA_09970.
Glutaminyl-tRNA <=> L-Glutamyl-tRNA(Gln). Glutaminyl-tRNA + L-Glutamate + Orthophosphate + ADP <=> L-Glutamyl-tRNA(Gln) + L-Glutamine + ATP + H2O (R03905, EC 6.3.5.7). Catalysed by aspartyl-tRNA(Asn)/glutamyl-tRNA(Gln) amidotransferase subunit A: gatA (HLVA_14850); aspartyl-tRNA(Asn)/glutamyl-tRNA(Gln) amidotransferase subunit B: gatB (HLVA_14830); aspartyl-tRNA(Asn)/glutamyl-tRNA(Gln) amidotransferase subunit C: gatC (HLVA_14860).
2',3'-Cyclic CMP <=> 3'-CMP. 2',3'-Cyclic CMP + H2O <=> 3'-CMP (R03929, EC 3.1.4.16). Catalysed by 2',3'-cyclic-nucleotide 2'-phosphodiesterase / 3'-nucleotidase: HLVA_14080; 2',3'-cyclic-nucleotide 2'-phosphodiesterase: HLVA_15800.
3'-CMP <=> Cytidine. 3'-CMP + H2O <=> Cytidine + Orthophosphate (R02370, EC 3.1.3.6). Catalysed by 2',3'-cyclic-nucleotide 2'-phosphodiesterase / 3'-nucleotidase: HLVA_14080; 5'/3'-nucleotidase: surE.
Selenohomocysteine <=> L-Selenomethionine. Selenohomocysteine + 5-Methyltetrahydropteroyltri-L-glutamate <=> L-Selenomethionine + Tetrahydropteroyltri-L-glutamate (R09365, EC 2.1.1.13, 2.1.1.14). Catalysed by 5-methyltetrahydrofolate--homocysteine methyltransferase: metH; 5-methyltetrahydropteroyltriglutamate--homocysteine methyltransferase: metE; methionine synthase / methylenetetrahydrofolate reductase (NADH): HLVA_07750.
L-Selenomethionine <=> Selenomethionyl-tRNA(Met). ATP + L-Selenomethionine + tRNA(Met) <=> AMP + Diphosphate + Selenomethionyl-tRNA(Met) (R04773, EC 6.1.1.10). Catalysed by methionyl-tRNA synthetase: metG (HLVA_12430).
2',3'-Cyclic GMP <=> Guanosine 3'-phosphate. 2',3'-Cyclic GMP + H2O <=> Guanosine 3'-phosphate (R05135, EC 3.1.4.16). Catalysed by 2',3'-cyclic-nucleotide 2'-phosphodiesterase / 3'-nucleotidase: HLVA_14080; 2',3'-cyclic-nucleotide 2'-phosphodiesterase: HLVA_15800.
Guanosine 3'-phosphate <=> Guanosine. Guanosine 3'-phosphate + H2O <=> Guanosine + Orthophosphate (R02148, EC 3.1.3.6). Catalysed by 2',3'-cyclic-nucleotide 2'-phosphodiesterase / 3'-nucleotidase: HLVA_14080; 5'/3'-nucleotidase: surE.
trans-3-Chloroallyl aldehyde <=> trans-3-Chloro-2-propene-1-ol. trans-3-Chloro-2-propene-1-ol + NAD+ <=> trans-3-Chloroallyl aldehyde + NADH + H+ (R05233, EC 1.1.1.1). Catalysed by acetaldehyde dehydrogenase / alcohol dehydrogenase: adhE; alcohol dehydrogenase: yiaY.
cis-3-Chloroallyl aldehyde <=> cis-3-Chloro-2-propene-1-ol. cis-3-Chloro-2-propene-1-ol + NAD+ <=> cis-3-Chloroallyl aldehyde + NADH + H+ (R05234, EC 1.1.1.1). Catalysed by acetaldehyde dehydrogenase / alcohol dehydrogenase: adhE; alcohol dehydrogenase: yiaY.
Chloroacetic acid <=> Glycolate. Chloroacetic acid + H2O <=> Glycolate + Hydrochloric acid (R05287, EC 3.8.1.2). Catalysed by 2-haloacid dehalogenase: HLVA_09800.
L-Allothreonine <=> Glycine. L-Allothreonine <=> Glycine + Acetaldehyde (R06171, EC 4.1.2.48). Catalysed by threonine aldolase: HLVA_15950.
Propane-1,2-diol <=> Hydroxyacetone. Propane-1,2-diol + NAD+ <=> Hydroxyacetone + NADH + H+ (R10717, EC 1.1.1.6). Catalysed by glycerol dehydrogenase: gldA.
(S)-2-Aminobutanoate <=> 2-Oxobutanoate. (S)-2-Aminobutanoate + 2-Oxoglutarate <=> 2-Oxobutanoate + L-Glutamate (R10991, EC 2.6.1.42). Catalysed by branched-chain amino acid aminotransferase: HLVA_18420.
Isomaltose <=> D-Glucose. Isomaltose + H2O <=> alpha-D-Glucose + D-Glucose (R01718, EC 3.2.1.10). Catalysed by oligo-1,6-glucosidase: HLVA_20800.
H. pylori KDO2-lipid IVA <=> Stearoyl-KDO2-lipid IVA. Octadecanoyl-[acyl-carrier protein] + H. pylori KDO2-lipid IVA <=> Stearoyl-KDO2-lipid IVA + Acyl-carrier protein (R12193, EC 2.3.1.-). Catalysed by Kdo2-lipid IVA lauroyltransferase/acyltransferase: HLVA_08880.
Acyl-[acyl-carrier protein] <=> Acyl phosphate. Acyl-[acyl-carrier protein] + Orthophosphate <=> Acyl phosphate + Acyl-carrier protein (R12240, EC 2.3.1.274). Catalysed by phosphate acyltransferase: plsX (HLVA_09460).
Acyl-[acyl-carrier protein] + Malonyl-[acyl-carrier protein] <=> 3-Oxoacyl-[acyl-carrier protein] + CO2 + Acyl-carrier protein (R02768, EC 2.3.1.179). Catalysed by 3-oxoacyl-[acyl-carrier-protein] synthase II: HLVA_09530.

Other genes on the map
atpB (HLVA_05780): ATP synthase subunit a [K02108]
HLVA_05800: ATP synthase subunit B [K02109]
atpE (HLVA_05790): ATP synthase subunit c [K02110]
atpA (HLVA_05820): ATP synthase subunit alpha [K02111; EC 7.1.2.2, 7.2.2.1]
atpD (HLVA_05840): ATP synthase subunit beta [K02112; EC 7.1.2.2, 7.2.2.1]
atpH (HLVA_05810): ATP synthase subunit delta [K02113]
atpC (HLVA_05850): ATP synthase epsilon chain [K02114]
atpG (HLVA_05830): ATP synthase gamma chain [K02115]
nagB_1 (HLVA_21610): glucosamine-6-phosphate deaminase [K02564; EC 3.5.99.6]
nagB_2 (HLVA_22110): glucosamine-6-phosphate deaminase [K02564; EC 3.5.99.6]
HLVA_04120: ADP-heptose--LPS heptosyltransferase II [K02843; EC 2.4.99.24]
waaC (HLVA_06550): heptosyltransferase I [K02843; EC 2.4.99.24]
HLVA_16960: ADP-heptose--LPS heptosyltransferase [K02843; EC 2.4.99.24]
HLVA_16910: hypothetical protein [K02849; EC 2.4.99.25]
HLVA_10200: penicillin-binding protein [K05366; EC 2.4.99.28, 3.4.16.4]
HLVA_04620: cell division protein FtsI [K05515; EC 3.4.16.4]
dacF (HLVA_02940): D-alanyl-D-alanine carboxypeptidase [K07258; EC 3.4.16.4]
HLVA_08450: cell division protein FtsI [K08384]

Modules complete in this genome
Lysine biosynthesis, DAP aminotransferase pathway, aspartate => lysine (M00527)
Valine/isoleucine biosynthesis, pyruvate => valine / 2-oxobutanoate => isoleucine (M00019)
Cysteine biosynthesis, serine => cysteine (M00021)
Tryptophan biosynthesis, chorismate => tryptophan (M00023)
Histidine biosynthesis, PRPP => histidine (M00026)
Ornithine biosynthesis, glutamate => ornithine (M00028)
Adenine ribonucleotide biosynthesis, IMP => ADP,ATP (M00049)
Guanine ribonucleotide biosynthesis, IMP => GDP,GTP (M00050)
Pyrimidine ribonucleotide biosynthesis, UMP => UDP/UTP,CDP/CTP (M00052)
Deoxyribonucleotide biosynthesis, ADP/GDP/CDP/UDP => dATP/dGTP/dCTP/dUTP (M00053)
beta-Oxidation, acyl-CoA synthesis (M00086)
CMP-KDO biosynthesis, ribulose-5P => CMP-KDO (M00063)
ADP-LDmanHep biosynthesis, sedoheptulose-7P => ADP-LDmanHep (M00064)
Citrate cycle, first carbon oxidation, oxaloacetate => 2-oxoglutarate (M00010)
Glycolysis, core module involving three-carbon compounds (M00002)
PRPP biosynthesis, ribose-5P => PRPP (M00005)
Glycolysis (Embden-Meyerhof pathway), glucose => pyruvate (M00001)
NAD biosynthesis, aspartate => quinolinate => NAD (M00115)
Pentose phosphate pathway, non-oxidative phase, fructose-6P => ribose-5P (M00007)
Proline biosynthesis, glutamate => proline (M00015)
Threonine biosynthesis, aspartate => homoserine => threonine (M00018)
Coenzyme A biosynthesis, pantothenate => CoA (M00120)
UDP-Glc biosynthesis, Glc => UDP-Glc (M00549)
F-type ATPase, prokaryotes and chloroplasts (M00157)
Phosphate acetyltransferase-acetate kinase pathway, acetyl-CoA => acetate (M00579)
Leucine biosynthesis, 2-oxoisovalerate => 2-oxoisocaproate (M00432)
Fatty acid biosynthesis, initiation (M00082)
Fatty acid biosynthesis, elongation (M00083)
Pyruvate oxidation, pyruvate => acetyl-CoA (M00307)
Arginine biosynthesis, ornithine => arginine (M00844)
Glycogen degradation, glycogen => glucose-6P (M00855)
dTDP-L-Rha biosynthesis, Glc-1P => dTDP-L-Rha (M00793)
Glycogen biosynthesis, glucose-1P => glycogen/starch (M00854)
Pyrimidine deoxyribonucleotide biosynthesis, UDP => dTTP (M00938)
UDP-GlcNAc biosynthesis, prokaryotes, Fru-6P => UDP-GlcNAc (M00909)
UDP-MurNAc biosynthesis, Fru-6P => UDP-MurNAc (M00995)
GDP-L-Fuc biosynthesis, GDP-Man => GDP-L-Fuc (M01016)
GDP-DDmanHep biosynthesis, sedoheptulose-7P => GDP-DDmanHep (M01028)
PreQ1 biosynthesis, GTP => 7-Aminomethyl-7-deazaguanine (M00988)
UDP-ManNAcA biosynthesis, UDP-GlcNAc => UDP-ManNAcA (M01014)
